Coenzyme A Biosynthesis; Branched Chain Amino Acid Biosynthesis in an organism or community that the file does not name
Subsystem of 2015_08_04_model (marichards/methanococcus), a genome-scale metabolic model of an organism or community that the file does not name. It holds 5 reactions and 2 genes.

1. (R)-2,3-Dihydroxy-3-methylpentanoate:NADP+ oxidoreductase (rxn03435_c0), EC 1.1.1.86
   NADP + 2_3-Dihydroxy-3-methylvalerate ⇌ H + NADPH + R-3-Hydroxy-3-methyl-2-oxopentanoate  (cytosol)
   Genes: mmp0654

2. (S)-2-Aceto-2-hydroxybutanoate:NADP+ oxidoreductase (isomerizing) (rxn03436_c0), EC 1.1.1.86, 5.4.99.3
   2-Aceto-2-hydroxybutanoate ⇌ R-3-Hydroxy-3-methyl-2-oxopentanoate  (cytosol)
   Genes: mmp0654

3. 2,3-Dihydroxy-3-methylbutanoate:NADP+ oxidoreductase (isomerizing) (rxn02186_c0), EC 1.1.1.86
   H + NADPH + ALCTT ⇌ NADP + 2_3-Dihydroxy-isovalerate  (cytosol)
   Genes: mmp0654

4. (R)-2,3-Dihydroxy-3-methylbutanoate:NADP+ oxidoreductase (rxn03068_c0), EC 1.1.1.86
   NADP + 2_3-Dihydroxy-isovalerate ⇌ H + NADPH + 2-Oxo-3-hydroxyisovalerate  (cytosol)
   Genes: mmp0654

5. (R)-Pantoate:NADP+ 2-oxidoreductase (rxn01790_c0), EC 1.1.1.169
   NADP + Pantoate ⇌ H + NADPH + 2-Dehydropantoate  (cytosol)
   Genes: mmp0672 or mmp0654